flavin biosynthesis I (bacteria and plants) in an organism or community that the file does not name
Subsystem of bin_148 (David-Lee86/min-com-choc), a genome-scale metabolic model of an organism or community that the file does not name. It holds 9 reactions and 6 genes.

1. 3,4-Dihydroxy-2-butanone 4-phosphate synthase (DIOHBUTANONEPSYN-RXN)
   D-ribulose 5-phosphate => H+ + formate + 1-deoxy-L-glycero-tetrulose 4-phosphate  (cytosol)
   Genes: bin_148_contig6_460453_461793_-

2. 6,7-Dimethyl-8-(1-D-ribityl)lumazine:6,7-dimethyl-8-(1-D-ribityl) (LUMAZINESYN-RXN)
   5-amino-6-(D-ribitylamino)uracil + 1-deoxy-L-glycero-tetrulose 4-phosphate => H+ + 6,7-dimethyl-8-(1-D-ribityl)lumazine + phosphate + 2 H2O  (cytosol)
   Genes: bin_148_contig6_459924_460406_-

3. 6,7-Dimethyl-8-(1-D-ribityl)lumazine:6,7-dimethyl-8-(1-D-ribityl) (RIBOFLAVIN-SYN-RXN)
   H+ + 2 6,7-dimethyl-8-(1-D-ribityl)lumazine => 5-amino-6-(D-ribitylamino)uracil + riboflavin  (cytosol)
   Genes: bin_148_contig6_461778_462314_-

4. ATP:riboflavin 5'-phosphotransferase (RIBOFLAVINKIN-RXN)
   ATP + riboflavin => FMN + ADP + H+  (cytosol)
   Genes: bin_148_contig6_360484_361428_-

5. ATP:FMN adenylyltransferase (FADSYN-RXN)
   FMN + ATP + H+ <=> FAD + diphosphate  (cytosol)
   Genes: bin_148_contig6_360484_361428_-

6. GTP 7,8-8,9-dihydrolase (pyrophosphate-forming) (GTP-CYCLOHYDRO-II-RXN)
   4 H2O + GTP => 3 H+ + 2 phosphate + 2,5-diamino-6-(5-phospho-D-ribosylamino)pyrimidin-4(3H)-one + formate  (cytosol)
   Genes: bin_148_contig6_460453_461793_-

7. 2,5-Diamino-6-hydroxy-4-(5-phosphoribosylamino)-pyrimidine (RIBOFLAVINSYNDEAM-RXN)
   H+ + H2O + 2,5-diamino-6-(5-phospho-D-ribosylamino)pyrimidin-4(3H)-one => 5-amino-6-(5-phospho-D-ribosylamino)uracil + ammonium  (cytosol)
   Genes: (bin_148_contig6_462365_463000_-) or (bin_148_contig6_463003_463416_-)

8. 5-amino-6-(5-phosphoribitylamino)uracil:NADP+ 1'-oxidoreductase (RIBOFLAVINSYNREDUC-RXN)
   5-amino-6-(5-phospho-D-ribosylamino)uracil + NADPH + H+ => 5-amino-6-(5-phospho-D-ribitylamino)uracil + NADP+  (cytosol)
   Genes: (bin_148_contig6_462365_463000_-) or (bin_148_contig6_463003_463416_-)

9. pyrimidine phosphatase (RIBOPHOSPHAT-RXN)
   5-amino-6-(5-phospho-D-ribitylamino)uracil + H2O => 5-amino-6-(D-ribitylamino)uracil + phosphate  (cytosol)